AGORA2 Streptococcus mutans TCI 228, a genome-scale metabolic model of Streptococcus mutans TCI 228: subsystems with one or two reactions

Benzoate degradation
1. 4-oxalocrotonate tautomerase, EC 5.3.2.6
   2-Hydroxymuconate <=> 4-Oxalocrotonate  (cytosol)
   Genes: KAG_RS0104775
2. 4-carboxymuconolactone decarboxylase, EC 4.1.1.44
   2-Carboxy-2,5-dihydro-5-oxofuran-2-acetate + proton => 5-Oxo-4,5-dihydrofuran-2-acetate + Carbon dioxide  (cytosol)
   Genes: KAG_RS0103000 or trpC [WP_002267346.1]

Zeatin biosynthesis
1. 2-Isopentenyl-diphosphate:ATP delta2-isopentenyltransferase
   ATP + Dimethylallyl diphosphate + proton <=> Isopentenyladenosine-5-triphosphate + Diphosphate  (cytosol)
   Genes: folP [WP_002262833.1] or KAG_RS0104230
2. 2-Isopentenyl-diphosphate:ADP delta2-isopentenyltransferase
   ADP + Dimethylallyl diphosphate + proton <=> Isopnetenyladenosine-5-diphosphate + Diphosphate  (cytosol)
   Genes: KAG_RS0104230 or folP [WP_002262833.1]

Carbon fixation pathways in prokaryotes
1. 3-Hydroxypropionyl-CoA hydro-lyase
   3-hydroxypropanoyl-CoA(4-) <=> Water + acryloyl-CoA(4-)  (cytosol)
   Genes: WP_002266868.1

Aminobenzoate degradation
1. 4-Nitrophenyl phosphate phosphohydrolase, EC 3.1.3.1, 3.1.3.2, 3.1.3.41
   4-nitrophenyl phosphate(2-) + Water => proton + hydrogenphosphate + 4-Hydroxynitrobenzene, p-Nitrophenol  (cytosol)
   Genes: I6L88_RS05345 [WP_002267402.1]
2. Acylamide aminohydrolase, EC 3.5.1.4
   Benzamide + Water => benzoate + Ammonium  (cytosol)
   Genes: KAG_RS0108365

Steroid metabolism
1. Acetyl-CoA:cortisol O-acetyltransferase
   Acetyl-CoA + cortisol <=> Coenzyme A + Hydrocortisone acetate  (cytosol)
   Genes: WP_002265713.1

Biotin metabolism
1. adenosylmethionine-8-amino-7-oxononanoate transaminase, EC 2.6.1.62
   8-Amino-7-oxononanoate + S-Adenosyl-L-methionine <=> S-Adenosyl-4-methylthio-2-oxobutanoate + 7,8-Diaminononanoate  (cytosol)
   Genes: KAG_RS0101605
2. biotin-carboxyl-carrier-protein:carbon-dioxide ligase (ADP-forming)
   Holocarboxylase (biotin covalent bound to Lys residue of apoC) + ATP + Bicarbonate => ADP + Carboxybiotin-carboxyl-carrier protein + proton + hydrogenphosphate  (cytosol)
   Genes: (unknown gene and KAG_RS0107635 and KAG_RS0107645 and KAG_RS0106890) or WP_002284112.1

Atrazine degradation
1. biuret amidohydrolase
   Biuret + Water <=> Allophanate + Ammonium  (cytosol)
   Genes: KAG_RS0100630 or WP_002263599.1
2. Biuret amidohydrolase
   Biuret + Water + proton <=> Carbon dioxide + Ammonium + Urea  (cytosol)
   Genes: WP_002263599.1 or KAG_RS0100630

C5-branched dibasic acid metabolism
1. (3S)-citryl-CoA oxaloacetate-lyase (acetyl-CoA-forming)
   (3S)-Citryl-CoA <=> Acetyl-CoA + proton + Oxaloacetate  (cytosol)
   Genes: WP_019318926.1
2. methyloxaloacetate carboxy-lyase (2-oxobutanoate-forming)
   2-Oxobutanoate + Carbon dioxide <=> proton + Methyloxaloacetate  (cytosol)
   Genes: WP_002277988.1 or KAG_RS0104090

Toluene degradation
1. 4-Carboxymethyl-4-methylbut-2-en-1,4-olide methylmutase
   4-Methylmuconolactone <=> 3-Methylmuconolactone  (cytosol)
   Genes: WP_002263390.1

Methane metabolism
1. formaldehyde dehydrogenase, EC 1.1.1, 1.1.1.284
   hydroxymethylglutathione + Nicotinamide adenine dinucleotide <=> S-formylglutathionate(1-) + proton + Nicotinamide adenine dinucleotide - reduced  (cytosol)
   Genes: KAG_RS0100525
2. S-(hydroxymethyl)glutathione:NADP+ oxidoreductase, EC 1.1.1.284
   S-(hydroxymethyl)glutathione(1-) + Nicotinamide adenine dinucleotide phosphate <=> S-formylglutathionate(1-) + proton + Nicotinamide adenine dinucleotide phosphate - reduced  (cytosol)
   Genes: KAG_RS0100525

Bile acid metabolism
1. Glycodeoxycholate hydrolysis by bile salt hydrolase (EC 3.5.1.24)
   Glycodeoxycholic Acid + Water => deoxycholic acid + Glycine + proton  (extracellular space)
   Genes: KAG_RS0103010 or WP_002269227.1
2. Taurodeoxycholate hydrolysis by bile salt hydrolase (EC 3.5.1.24)
   Water + Taurodeoxycholic acid => deoxycholic acid + Taurine  (extracellular space)
   Genes: WP_002269227.1 or KAG_RS0103010

tRNA Charging
1. glutamyl-tRNA reductase, EC 1.2.1.70
   L-Glutamyl-tRNA(Glu) + proton + Nicotinamide adenine dinucleotide phosphate - reduced => L-Glutamate 1-semialdehyde + Nicotinamide adenine dinucleotide phosphate + tRNA (Glu)  (cytosol)
2. Glutamyl-tRNA synthetase, EC 6.1.1.17
   ATP + L-glutamate + tRNA (Glu) => AMP + L-Glutamyl-tRNA(Glu) + Diphosphate  (cytosol)
   Genes: KAG_RS0101370

Geraniol degradation
1. geranial:NAD+ oxidoreductase
   Water + Nicotinamide adenine dinucleotide + trans-Citral <=> Geranic acid + 2 proton + Nicotinamide adenine dinucleotide - reduced  (cytosol)
   Genes: WP_002264294.1 or KAG_RS0104320

Biosynthesis of siderophore group nonribosomal peptides
1. isochorismatase, EC 3.3.2.1
   Water + Isochorismate => 2,3-Dihydro-2,3-dihydroxybenzoate + Pyruvate  (cytosol)
   Genes: I6L88_RS00675 [WP_002263473.1]

Histone phosphorylation
1. [Protein]-L-serine epimerase
   Protein serine <=> [Protein]-D-serine  (cytosol)
   Genes: racE [WP_002264058.1] or KAG_RS0107555
2. ATP:protein-L-histidine N(pi)-phosphotransferase
   ATP + Protein histidine => ADP + proton + Protein N-pros-phosphohistidine  (cytosol)
   Genes: KAG_RS0108550 or I6L88_RS00060 [WP_002263443.1] or WP_019318873.1 or KAG_RS0105705

Limonene and pinene degradation
1. cis-2-Methyl-5-isopropylhexa-2,5-dienal dehydrogenase
   cis-2-Methyl-5-isopropylhexa-2,5-dienal + Water + Nicotinamide adenine dinucleotide <=> cis-2-Methyl-5-isopropylhexa-2,5-dienoic acid + 2 proton + Nicotinamide adenine dinucleotide - reduced  (cytosol)
   Genes: WP_002264294.1 or KAG_RS0104320
2. trans-2-Methyl-5-isopropylhexa-2,5-dienal dehydrogenase
   Water + Nicotinamide adenine dinucleotide + trans-2-Methyl-5-isopropylhexa-2,5-dienal <=> 2 proton + Nicotinamide adenine dinucleotide - reduced + trans-2-Methyl-5-isopropylhexa-2,5-dienoic acid  (cytosol)
   Genes: WP_002264294.1 or KAG_RS0104320

Primary amine metabolism
1. N-Methyl-2-oxoglutaramate methylamidohydrolase
   Water + N-Methyl-2-oxoglutaramate <=> 2-Oxoglutarate + methylammonium  (cytosol)
   Genes: KAG_RS0103080 or WP_019318854.1

Cyanoamino acid metabolism
1. (Z)-phenylacetaldehyde-oxime hydro-lyase
   (Z)-Phenylacetaldehyde oxime <=> Benzyl cyanide + Water  (cytosol)
   Genes: WP_019318946.1 or KAG_RS0107965

Oxidative phosphorylation
1. Inorganic Diphosphatase, EC 3.6.1.1
   Water + Diphosphate => proton + 2 hydrogenphosphate  (cytosol)
   Genes: KAG_RS0107405 or WP_002264043.1

Lipoate metabolism
1. RE1944, EC 2.3.1.65
   ATP + Lipoate <=> lipoyl-AMP(1-) + Diphosphate  (cytosol)
   Genes: KAG_RS0100575

Carbon fixation in photosynthetic organisms
1. Sedoheptulose 1,7-bisphosphate 1-phosphohydrolase
   Water + Sedoheptulose 1,7-bisphosphate => hydrogenphosphate + Sedoheptulose 7-phosphate  (cytosol)
   Genes: KAG_RS0106475

Selenoamino acid metabolism
1. Se-Adenosylselenohomocysteine Hydrolase, EC 3.3.1.1
   Water + Se-Adenosylselenohomocysteine => Adenosine + Selenohomocysteine  (cytosol)
   Genes: I6L88_RS00675 [WP_002263473.1]

ROS detoxification
1. Superoxide Dismutase, EC 1.15.1.1
   2 proton + 2 superoxide => Hydrogen peroxide + O2  (cytosol)
   Genes: KAG_RS0102745
2. hydrogen peroxide reductase (thioredoxin), EC 1.11.1.7
   Hydrogen peroxide + Reduced thioredoxin => 2 Water + Oxidized thioredoxin  (cytosol)
   Genes: KAG_RS0108125 or I6L88_RS03630 [WP_002268730.1]

Taurine and hypotaurine metabolism
1. Hypotaurine:NAD+ Oxidoreductase
   Water + Hypotaurine + Nicotinamide adenine dinucleotide <=> proton + Nicotinamide adenine dinucleotide - reduced + Taurine  (cytosol)
   Genes: WP_002267243.1
2. L-arginine:taurine amidinotransferase
   L-arginine + Taurine <=> Ornithine + Taurocyamine  (cytosol)
   Genes: KAG_RS0102125

Others
1. triphosphoribosyl-dephospho-CoA synthase
   ATP + Dephospho-CoA + proton <=> Adenine + 2-(5-triphosphoribosyl)-3-dephospho-CoA  (cytosol)
   Genes: WP_002266834.1 or KAG_RS0107345 or KAG_RS0103750

CoA catabolism
1. ATP:Pantothenate 4-Phosphotransferase, EC 2.7.1.33
   N-[(R)-pantothenoyl]-L-cysteinate + ATP <=> N-((R)-4-Phosphopantothenoyl)-L-cysteine + ADP + proton  (cytosol)
   Genes: KAG_RS0104955

Bile acid synthesis
1. Alcohol Dehydrogenase Bile Acid Biosynthesis
   Nicotinamide adenine dinucleotide + 5beta-cholestane-3alpha,7alpha,26-triol <=> proton + Nicotinamide adenine dinucleotide - reduced + 3alpha,7alpha-dihydroxy-5beta-cholestan-26-al  (cytosol)
   Genes: KAG_RS0100645 or KAG_RS0108120